One subsystem of Methylobacterium_SEED_model (roschlec/phdproject), a genome-scale metabolic model of Methylobacterium radiotolerans: 4 reactions and 5 genes.
The model file names no subsystems; reactions are grouped by the subsystem or pathway that their identifiers have in BiGG, VMH, KEGG or MetaCyc, so a group may be only a fragment of its pathway.

- H2O + NAD + Geranial ⇌ NADH + 2 H+ + Geranic acid in the cytosol_0. rxn07875 (EC 1.2.1.-, 1.2.1.86), encoded by fig|6666666.295457.peg.122.
- H2O + NAD + (R)-(+)-Citronellal ⇌ NADH + 2 H+ + Citronellate in the cytosol_0. rxn07876 (EC 1.2.1.-), encoded by fig|6666666.295457.peg.122.
- H2O + NAD + (S)-(-)-Citronellal ⇌ NADH + 2 H+ + Citronellate in the cytosol_0. rxn07885 (EC 1.2.1.-), encoded by fig|6666666.295457.peg.122.
- NAD + 3-Hydroxy-5-methylhex-4-enoyl-CoA ⇌ NADH + H+ + 5-Methyl-3-oxo-4-hexenoyl-CoA in the cytosol_0. 3-hydroxy-5-methylhex-4-enoyl-CoA:NAD+ oxidoreductase (EC 1.1.1.35), encoded by fig|6666666.295457.peg.6 or fig|6666666.295457.peg.1323 or fig|6666666.295457.peg.1046 or fig|6666666.295457.peg.2843.

Genes: fig|6666666.295457.peg.122, fig|6666666.295457.peg.6, fig|6666666.295457.peg.1323, fig|6666666.295457.peg.1046, fig|6666666.295457.peg.2843

Subsystem: Geraniol degradation